One subsystem of 2016_06_29_EIs (marichards/methanococcus), a genome-scale metabolic model of an organism or community that the file does not name: 9 reactions and 6 genes.

reaction | equation | compartment | EC | gene rule | PMID
ATP:inosine 5'-phosphotransferase | ATP + Inosine ⇌ ADP + IMP | cytosol | 2.7.1.73 | MMP0418 | -
IMP:NAD+ oxidoreductase | H2O + NAD + IMP ⇌ H+ + NADH + XMP | cytosol | 1.1.1.205 | MMP0133 | -
Xanthosine-5'-phosphate:L-glutamine amido-ligase (AMP-forming) | H2O + ATP + L-Glutamine + XMP → H+ + PPi + L-Glutamate + AMP + GMP | cytosol | 6.3.5.2 | MMP0894 and MMP1445 | -
ATP:inosine 5'-phosphotransferase | ATP + Guanosine ⇌ ADP + GMP | cytosol | 2.7.1.73 | MMP0418 | -
guanylate kinase (GMP:dATP) | dATP + GMP → dADP + GDP | cytosol | 2.7.4.8 | - | -
ATP:nucleoside-diphosphate phosphatransferase | ATP + dUDP ⇌ ADP + dUTP | cytosol | 2.7.4.6 | MMP0283 | -
adenylate kinase (Inorganic triphosphate) | H+ + AMP + Triphosphate → ADP + PPi | cytosol | 2.7.4.3 | - | -
ATP:adenosine 5'-phosphotransferase | ATP + Adenosine → ADP + AMP | cytosol | 2.7.1.20, 2.7.1.74 | MMP0418 | -
ATP:AMP phosphotransferase | ATP + AMP → 2 ADP | cytosol | 2.7.4.3 | MMP1031 | -

Subsystem: Purine Conversions